Pentose and glucuronate interconversions in Enterococcus hirae ATCC 9790
Subsystem of AGORA 1.03 Enterococcus hirae ATCC 9790, a genome-scale metabolic model of Enterococcus hirae ATCC 9790. It holds 6 reactions and 9 genes.

- L-arabinitol + NADP+ <-> L-arabinose + H+ + NADPH in the cytosol. L-arabinitol:NADP oxidoreductase, encoded by g.27747.CDS.2540 or g.27747.CDS.1529.
- L-arabinose <-> L-Ribulose in the cytosol. L-arabinose isomerase (EC 5.3.1.4, 5.3.1.5), encoded by g.27747.CDS.362.
- L-Ribulose 5-phosphate <-> L-Xylulose 5-phosphate in the cytosol. L-ribulose-5-phosphate 3-epimerase, encoded by 768486.3.peg.1091 or 768486.3.peg.464.
- L-Ribulose 5-phosphate <-> D-xylulose 5-phosphate(2-) in the cytosol. L-ribulose-phosphate 4-epimerase (EC 5.1.3.4), encoded by g.27747.CDS.2261.
- H2O + 2 NAD+ + UDPglucose <-> 3 H+ + 2 NADH + UDP-D-glucuronate in the cytosol. UDPglucoseNAD+ oxidoreductase, encoded by g.27747.CDS.933 or g.27747.CDS.1449.
- aldehydo-D-xylose <-> D-xylulose in the cytosol. xylose isomerase (EC 5.3.1.5), encoded by g.27747.CDS.1731.